One subsystem of P3_B12 (Mvgnu/glyclact), a genome-scale metabolic model of an organism or community that the file does not name: 3 reactions and 6 genes.
The model file names no subsystems; reactions are grouped by the subsystem or pathway that their identifiers have in BiGG, VMH, KEGG or MetaCyc, so a group may be only a fragment of its pathway.

1. Acid phosphatase (FMN), EC 3.1.3.102, 3.1.3.2
   FMN C17H19N4O9P + H2O -> Phosphate + Riboflavin C17H20N4O6  (cytosol)
   Genes: FGFGBCHD_00911 or FGFGBCHD_01204 or FGFGBCHD_01347 or FGFGBCHD_02154
   Rhea 35587, 35588; KEGG R00548; MetaNetX MNXR95393

2. GTP cyclohydrolase II
   GTP + 3 H2O -> 2 5 Diamino 6 hydroxy 4 5 phosphoribosylamino pyrimidine + Formate + 2 H+ + Diphosphate  (cytosol)
   Genes: FGFGBCHD_00731
   MetaNetX MNXR100454

3. Diaminohydroxyphosphoribosylaminopyrimidine deaminase
   2 5 Diamino 6 hydroxy 4 5 phosphoribosylamino pyrimidine + H2O + H+ -> 5-Amino-6-(5'-phosphoribosylamino)uracil + Ammonium  (cytosol)
   Genes: FGFGBCHD_00733
   MetaNetX MNXR97430

Genes: FGFGBCHD_00911, FGFGBCHD_01204, FGFGBCHD_01347, FGFGBCHD_02154, FGFGBCHD_00733, FGFGBCHD_00731

Subsystem: Riboflavin metabolism